AGORA2 Bacteroides salyersiae WAL 10018: Pyruvate metabolism
Organism: Bacteroides salyersiae WAL 10018
16 reactions and 18 genes.

- Acetate + ATP ⇌ Acetyl phosphate + ADP in the cytosol. acetate kinase (EC 2.7.2.1), encoded by g.29562.CDS.1267.
- Acetyl-CoA + phosphate ⇌ Acetyl phosphate + CoA in the cytosol. phosphotransacetylase (EC 2.3.1.8), encoded by g.29562.CDS.1135.
- D-Glyceraldehyde + H+ + NADH ⇌ Glycerol + NAD+ in the cytosol. alcohol dehydrogenase (glycerol) (EC 1.1.1.1), encoded by g.29562.CDS.1176.
- butanol + NAD+ ⇌ Butanal + H+ + NADH in the cytosol. alcohol dehydrogenase (butanol) (EC 1.1.1.-), encoded by unknown gene and (g.29562.CDS.2564 or g.29562.CDS.2502).
- L-lactate → Acetaldehyde + Formate in the cytosol. S lactate acetaldehyde lyase formate forming, encoded by g.29562.CDS.1849.
- glycolaldehyde + H+ + NADH ⇌ 1,2-Ethanediol + NAD+ in the cytosol. Lactaldehyde reductase (glycolaldehyde), encoded by g.29562.CDS.1675 or g.29562.CDS.1789 or g.29562.CDS.1358.
- L-malate + NADP+ → CO2 + NADPH + Pyruvate in the cytosol. Malic Enzyme (NADP) (EC 1.1.1.40), encoded by g.29562.CDS.3038.
- D-lactate + NAD+ ⇌ H+ + NADH + Pyruvate in the cytosol. D-Lactate Dehydrogenase (EC 1.1.1.28), encoded by g.29562.CDS.2538 or g.29562.CDS.2538.
- CoA + Pyruvate → Acetyl-CoA + Formate in the cytosol. pyruvate formate lyase (EC 2.3.1.54), encoded by g.29562.CDS.25 or g.29562.CDS.857.
- Acetyl-CoA + Carboxybiotin-carboxyl-carrier protein → Holocarboxylase (biotin covalent bound to Lys residue of apoC) + Malonyl-CoA in the cytosol. Acetyl-CoA:carbon-dioxide ligase (ADP-forming) (EC 6.4.1.2), encoded by g.29562.CDS.3423 and g.29562.CDS.3423.
- Acetyl-CoA + CO2 + Reduced ferredoxin ⇌ CoA + Oxidized ferredoxin + H+ + Pyruvate in the cytosol. Pyruvate-flavodoxin oxidoreductase (EC 1.2.7.-) (EC 1.2.7.1), encoded by g.29562.CDS.2808.
- Dihydroxyacetone phosphate → methylglyoxal + phosphate in the cytosol. Methylglyoxal Synthase (EC 4.2.3.3), encoded by g.29562.CDS.4166.
- Reduced glutathione + methylglyoxal → (R)-S-lactoylglutathionate(1-) in the cytosol. Lactoylglutathione Lyase (EC 4.4.1.5), encoded by g.29562.CDS.1968.
- H2O + (R)-S-lactoylglutathionate(1-) → Reduced glutathione + H+ + D-lactate in the cytosol. Hydroxyacylglutathione Hydrolase (EC 3.1.2.6), encoded by g.29562.CDS.348.
- 2 Ferricytochrome c + D-lactate → 2 Ferrocytochrome C + 2 H+ + Pyruvate in the cytosol. D-Lactate dehydrogenase irreversible (EC 1.1.2.4, 1.1.2.5), encoded by g.29562.CDS.2538.
- D-lactate + Ubiquinone-8 → Pyruvate + Ubiquinol-8 in the cytosol. D-lactate dehydrogenase (EC 1.1.2.4), encoded by g.29562.CDS.2538.